AGORA2 Streptococcus agalactiae FSL S3 005: Tryptophan metabolism
Organism: Streptococcus agalactiae FSL S3 005
6 reactions and 6 genes.

1. 5-Hydroxy-L-Tryptophan Decarboxy-Lyase, EC 4.1.1.28
   5-hydroxy-L-tryptophan + H+ => CO2 + Serotonin  (cytosol)
   Genes: SAG0046_RS115645 or WP_000019272.1
   MetaNetX MNXR95078

2. 5-Hydroxykynurenamine Decarboxy-Lyase, EC 4.1.1.28
   5-hydroxykynurenine + H+ => 5-Hydroxykynurenamine + CO2  (cytosol)
   Genes: WP_000019272.1 or SAG0046_RS115645
   MetaNetX MNXR279

3. Acetyl Coenzyme A C-Acetyltransferase, EC 2.3.1.9
   2 Acetyl-CoA <=> Acetoacetyl-CoA + CoA  (cytosol)
   Genes: SAG0046_RS114610 or (WP_000796100.1 or SAG0046_RS114610)
   Rhea 21039; KEGG R00238; MetaNetX MNXR95194

4. 5-(2-Formylethyl)-4,6-dihydroxypicolinate: NADP+ Oxidoreductase
   5-(beta-Formylethyl)-4,6-dihydroxypicolinate + H2O + NADP+ <=> 5-(beta-Carboxyethyl)-4,6-dihydroxypicolinate + 2 H+ + NADPH  (cytosol)
   Genes: SAG0046_RS115490 or WP_000542443.1

5. 5-(2-Formylethyl)-4,6-dihydroxypicolinate: NAD+ Oxidoreductase
   5-(beta-Formylethyl)-4,6-dihydroxypicolinate + H2O + NAD+ <=> 5-(beta-Carboxyethyl)-4,6-dihydroxypicolinate + 2 H+ + NADH  (cytosol)
   Genes: SAG0046_RS115490 or WP_000542443.1

6. L-Tryptophan Decarboxy-Lyase, EC 4.1.1.28
   H+ + L-tryptophan => CO2 + Tryptamine  (cytosol)
   Genes: WP_000019272.1 or SAG0046_RS115645
   Rhea 30342; KEGG R00685; MetaNetX MNXR101250